Pyrimidine metabolism in Staphylococcus saprophyticus
Subsystem of 29385.324 (emmamglass/PATHGENN), a genome-scale metabolic model of Staphylococcus saprophyticus. It holds 69 reactions and 54 genes.
The model file names no subsystems; reactions are grouped by the subsystem or pathway that their identifiers have in BiGG, VMH, KEGG or MetaCyc, so a group may be only a fragment of its pathway.
The model names genes by KEGG entries, such as ssp:SSP1569. These are probably homologs, not this organism's own genes.

1. CARBPSYN-RXN, EC 6.3.5.5
   L-Glutamine + H2CO3 + H2O + 2 ATP => L-Glutamate + Carbamoylphosphate + 2 ADP + Phosphate + 2 H+  (cytosol)
   Genes: haxi:HAALTHF_04080n or ssp:SSP1569 or ssp:SSP1570

2. ASPCARBTRANS-RXN, EC 2.1.3.2
   L-Aspartate + Carbamoylphosphate => N-Carbamoyl-L-aspartate + Phosphate + H+  (cytosol)
   Genes: ssp:SSP1572

3. Dihydroorotase, EC 3.5.2.3
   H+ + N-Carbamoyl-L-aspartate <=> H2O + S-Dihydroorotate  (cytosol)
   Genes: ssp:SSP1571

4. Dihydroorotate Dehydrogenase (Ambiguous), EC 1.3.3.1, 1.3.98.1
   S-Dihydroorotate + O2 => H2O2 + Orotate  (cytosol)
   Genes: ssp:SSP0278

5. OPRT, EC 2.4.2.10
   PPi + H+ + Orotidylic acid <=> Orotate + PRPP  (cytosol)
   Genes: ssp:SSP1567

6. UMP diphosphorylase, EC 2.4.2.9
   Uracil + PRPP => PPi + H+ + UMP  (cytosol)
   Genes: ssp:SSP0772 or ssp:SSP1574

7. ITP:uridine 5'-phosphotransferase, EC 2.7.1.48
   ITP + Uridine <=> IDP + UMP + H+  (cytosol)
   Genes: ssp:SSP1150 or cbot:ATE48_03840

8. ITP:cytidine 5'-phosphotransferase, EC 2.7.1.48
   ITP + Cytidine <=> CMP + H+ + IDP  (cytosol)
   Genes: ssp:SSP1150 or cbot:ATE48_03840

9. dUTP:uridine 5'-phosphotransferase, EC 2.7.1.48
   Uridine + dUTP <=> dUDP + H+ + UMP  (cytosol)
   Genes: ssp:SSP1150 or cbot:ATE48_03840

10. dGTP:uridine 5'-phosphotransferase, EC 2.7.1.48
   dGTP + Uridine <=> dGDP + H+ + UMP  (cytosol)
   Genes: ssp:SSP1150 or cbot:ATE48_03840

11. GTP:uridine 5'-phosphotransferase, EC 2.7.1.48
   GTP + Uridine <=> GDP + H+ + UMP  (cytosol)
   Genes: ssp:SSP1150 or cbot:ATE48_03840

12. UTP:uridine 5'-phosphotransferase, EC 2.7.1.48
   UTP + Uridine <=> UDP + H+ + UMP  (cytosol)
   Genes: ssp:SSP1150 or cbot:ATE48_03840

13. dCTP:uridine 5'-phosphotransferase, EC 2.7.1.48
   Uridine + dCTP <=> H+ + UMP + dCDP  (cytosol)
   Genes: ssp:SSP1150 or cbot:ATE48_03840

14. dTTP:uridine 5'-phosphotransferase, EC 2.7.1.48
   Uridine + TTP <=> H+ + UMP + dTDP  (cytosol)
   Genes: ssp:SSP1150 or cbot:ATE48_03840

15. ATP:uridine 5'-phosphotransferase, EC 2.7.1.48
   ATP + Uridine <=> ADP + H+ + UMP  (cytosol)
   Genes: ssp:SSP1150 or cbot:ATE48_03840

16. dATP:uridine 5'-phosphotransferase, EC 2.7.1.48
   dATP + Uridine <=> H+ + UMP + dADP  (cytosol)
   Genes: ssp:SSP1150 or cbot:ATE48_03840

17. Rxnqt-4150, EC 3.1.3.5
   H2O + UMP => Phosphate + Uridine  (cytosol)
   Genes: pta:HPL003_15230 or ppol:X809_07520 or sdp:NCTC12225_02140 or hyz:AXW84_04670 or bana:BARAN1_0251 or bpus:UP12_04735 or asan:AWM72_03730 or nmk:CHR53_23625

18. Uridine:Phosphate Alpha-D-Ribosyltransferase, EC 2.4.2.2, 2.4.2.3
   Uridine + Phosphate <=> Ribose 1-phosphate + Uracil  (cytosol)
   Genes: ssp:SSP0748

19. deoxyuridine:orthophosphate 2-deoxy-D-ribosyltransferase, EC 2.4.2.1, 2.4.2.23, 2.4.2.3
   Deoxyuridine + Phosphate <=> Uracil + deoxyribose-1-phosphate  (cytosol)
   Genes: ssp:SSP0748 or ssp:SSP0746

20. Thymidine:Phosphate Deoxy-Alpha-D-Ribosyltransferase, EC 2.4.2.2, 2.4.2.4
   Thymidine + Phosphate <=> deoxyribose-1-phosphate + Thymine  (cytosol)
   Genes: ssp:SSP0748

21. 5-Methylcytosine aminohydrolase, EC 3.5.4.1
   5-Methylcytosine + H2O + H+ <=> Thymine + NH3  (cytosol)
   Genes: sfa:Sfla_2548

22. Cytidine:orthophosphate alpha-D-ribosyltransferase, EC 2.4.2.2
   Cytosine + Ribose 1-phosphate => Cytidine + Phosphate  (cytosol)
   Genes: ssp:SSP0748

23. dCTP:cytidine 5'-phosphotransferase, EC 2.7.1.48
   dCTP + Cytidine <=> CMP + dCDP + H+  (cytosol)
   Genes: ssp:SSP1150 or cbot:ATE48_03840

24. Dcdp Phosphotransferase, EC 2.7.4.6
   ATP + dCDP <=> ADP + dCTP  (cytosol)
   Genes: ssp:SSP1277

25. 2'-Deoxycytidine diphosphate:oxidized-thioredoxin 2'-oxidoreductase, EC 1.17.4.1
   CDP + trdrd <=> H2O + dCDP + trdox  (cytosol)
   Genes: ssp:SSP1985 or pzi:CWO85_01355 or ssp:SSP1986

26. Cytidylate Kinase, EC 2.7.4.14, 2.7.4.25
   ATP + H+ + dCMP <=> ADP + dCDP  (cytosol)
   Genes: ssp:SSP1269

27. Thioredoxin Reductase (Nadph), EC 1.6.4.5, 1.8.1.9
   trdox + NADPH + H+ <=> trdrd + NADP  (cytosol)
   Genes: ssp:SSP1953 or elm:ELI_0642 or sphz:E3D81_00260 or msal:DSM43276_02439 or cte:CT1512 or tnr:Thena_0898 or ssp:SSP1267 or kyr:CVV65_01460 or mgi:Mflv_3670

28. 2'-Deoxyuridine 5'-diphosphate:oxidized-thioredoxin, EC 1.17.4.1
   UDP + trdrd <=> H2O + dUDP + trdox  (cytosol)
   Genes: ssp:SSP1985 or pzi:CWO85_01355 or ssp:SSP1986

29. dUTP:cytidine 5'-phosphotransferase, EC 2.7.1.48
   dUTP + Cytidine <=> CMP + H+ + dUDP  (cytosol)
   Genes: ssp:SSP1150 or cbot:ATE48_03840

30. Dudp Phosphotransferase, EC 2.7.4.6
   ATP + dUDP <=> ADP + dUTP  (cytosol)
   Genes: ssp:SSP1277

31. Dutp Pyrophosphatase, EC 3.6.1.19, 3.6.1.23
   dUTP + H2O => dUMP + PPi + 2 H+  (cytosol)
   Genes: ssp:SSP1644 or spas:STP1_0653

32. Dcmp Aminohydrolase, EC 3.5.4.12
   dCMP + H2O + H+ <=> NH3 + dUMP  (cytosol)
   Genes: ssp:SSP1169

33. 5'-Nucleotidase (Dump), EC 3.1.3.5
   H2O + dUMP => Phosphate + Deoxyuridine  (cytosol)
   Genes: pta:HPL003_15230 or ppol:X809_07520 or pmq:PM3016_1606 or sdp:NCTC12225_02140 or hyz:AXW84_04670 or bana:BARAN1_0251 or bpus:UP12_04735 or asan:AWM72_03730 or nmk:CHR53_23625

34. Deoxycytidine aminohydrolase, EC 3.5.4.14, 3.5.4.5
   Deoxycytidine + H2O + H+ <=> NH3 + Deoxyuridine  (cytosol)
   Genes: ssp:SSP1188

35. ATP:deoxyuridine 5'-phosphotransferase, EC 2.7.1.21
   ATP + Deoxyuridine <=> ADP + H+ + dUMP  (cytosol)
   Genes: ssp:SSP0765

36. 5,10-Methylenetetrahydrofolate:dUMP C-methyltransferase, EC 2.1.1.45
   5-10-Methylenetetrahydrofolate + dUMP => dTMP + Dihydrofolate  (cytosol)
   Genes: ssp:SSP1312

37. 5'-nucleotidase (dTMP), EC 3.1.3.35, 3.1.3.5
   dTMP + H2O => Phosphate + Thymidine  (cytosol)
   Genes: pta:HPL003_15230 or ppol:X809_07520 or pmq:PM3016_1606 or sdp:NCTC12225_02140 or hyz:AXW84_04670 or bana:BARAN1_0251 or bpus:UP12_04735 or asan:AWM72_03730 or nmk:CHR53_23625

38. ATP:thymidine 5'-phosphotransferase, EC 2.7.1.21
   Thymidine + ATP <=> dTMP + ADP + H+  (cytosol)
   Genes: ssp:SSP0765

39. Thymidylate Kinase, EC 2.7.4.12, 2.7.4.13, 2.7.4.9
   ATP + H+ + dTMP <=> ADP + dTDP  (cytosol)
   Genes: ssp:SSP2274

40. dTTP:cytidine 5'-phosphotransferase, EC 2.7.1.48
   TTP + Cytidine <=> dTDP + CMP + H+  (cytosol)
   Genes: ssp:SSP1150 or cbot:ATE48_03840

41. Dtdp Phosphotransferase, EC 2.7.4.6
   ATP + dTDP <=> ADP + TTP  (cytosol)
   Genes: ssp:SSP1277

42. ATP:dUMP phosphotransferase, EC 2.7.4.4, 2.7.4.9
   ATP + H+ + dUMP <=> ADP + dUDP  (cytosol)
   Genes: ssp:SSP2274

43. UTP:cytidine 5'-phosphotransferase, EC 2.7.1.48
   UTP + Cytidine <=> UDP + CMP + H+  (cytosol)
   Genes: ssp:SSP1150 or cbot:ATE48_03840

44. dGTP:cytidine 5'-phosphotransferase, EC 2.7.1.48
   dGTP + Cytidine <=> CMP + H+ + dGDP  (cytosol)
   Genes: ssp:SSP1150 or cbot:ATE48_03840

45. ATP:cytidine 5'-phosphotransferase, EC 2.7.1.-, 2.7.1.213, 2.7.1.48
   ATP + Cytidine <=> ADP + CMP + H+  (cytosol)
   Genes: ssp:SSP1150 or cbot:ATE48_03840

46. GTP:cytidine 5'-phosphotransferase, EC 2.7.1.-, 2.7.1.48
   GTP + Cytidine <=> GDP + CMP + H+  (cytosol)
   Genes: ssp:SSP1150 or cbot:ATE48_03840

47. dATP:cytidine 5'-phosphotransferase, EC 2.7.1.48
   dATP + Cytidine <=> dADP + CMP + H+  (cytosol)
   Genes: ssp:SSP1150 or cbot:ATE48_03840

48. Cytidine Deaminase, EC 3.5.4.5
   H2O + H+ + Cytidine <=> NH3 + Uridine  (cytosol)
   Genes: ssp:SSP1188

49. Ump Kinase, EC 2.7.4.14, 2.7.4.22, 2.7.4.4
   ATP + H+ + UMP <=> ADP + UDP  (cytosol)
   Genes: ssp:SSP1269 or ssp:SSP1510

50. (S)-Dihydroorotate:Nad+ Oxidoreductase, EC 1.3.1.14, 1.3.3.2
   NAD + S-Dihydroorotate <=> NADH + H+ + Orotate  (cytosol)
   Genes: metz:METMT2_1214

51. 3-Hydroxypropionate:Nadp+ Oxidoreductase, EC 1.1.1.-, 1.1.1.298
   Hydracrylic acid + NADP <=> 3-Oxopropanoate + NADPH + H+  (cytosol)
   Genes: blq:L21SP5_03027 or alg:AQULUS_13690

52. ATP:UDP phosphotransferase, EC 2.7.4.6
   ATP + UDP <=> ADP + UTP  (cytosol)
   Genes: ssp:SSP1277

53. CTP synthase, EC 6.3.4.2
   H2O + ATP + L-Glutamine + UTP => ADP + Phosphate + L-Glutamate + CTP + 2 H+  (cytosol)
   Genes: ssp:SSP0758 or hhm:BN341_18130

54. ATP:CDP phosphotransferase, EC 2.7.4.6
   CDP + ATP <=> ADP + CTP  (cytosol)
   Genes: ssp:SSP1277

55. Ctp Diphosphohydrolase (Diphosphate-Forming), EC 3.6.1.-, 3.6.1.65, 3.6.1.8
   CTP + H2O => PPi + CMP + 2 H+  (cytosol)
   Genes: cug:C1N91_03625

56. Utp:Ammonia Ligase (Adp-Forming), EC 6.3.4.2
   ATP + NH3 + UTP => ADP + Phosphate + CTP + 2 H+  (cytosol)
   Genes: ssp:SSP0758 or hhm:BN341_18130

57. Uridine triphosphate pyrophosphohydrolase, EC 3.6.1.19, 3.6.1.8
   H2O + UTP => PPi + 2 H+ + UMP  (cytosol)
   Genes: cug:C1N91_03625

58. Atp:2'-Deoxy-5-Hydroxymethylcytidine-5'-Diphosphate Phosphotransferase, EC 2.7.4.6
   2'-Deoxy-5-hydroxymethylcytidine-5'-diphosphate + ATP <=> 2'-Deoxy-5-hydroxymethylcytidine-5'-triphosphate + ADP  (cytosol)
   Genes: ssp:SSP1277

59. Cytosine aminohydrolase, EC 3.5.4.1
   H2O + H+ + Cytosine => NH3 + Uracil  (cytosol)
   Genes: sfa:Sfla_2548

60. Cytidine-5'-Monophosphate Phosphohydrolase, EC 3.1.3.5, 3.1.3.91
   H2O + CMP => Phosphate + Cytidine  (cytosol)
   Genes: pta:HPL003_15230 or ppol:X809_07520 or sdp:NCTC12225_02140 or hyz:AXW84_04670 or bana:BARAN1_0251 or bpus:UP12_04735 or asan:AWM72_03730 or nmk:CHR53_23625

61. ODCase, EC 4.1.1.23
   Orotidylic acid + H+ => CO2 + UMP  (cytosol)
   Genes: ssp:SSP1568

62. 2',3'-Cyclic UMP 3'-nucleotidohydrolase, EC 3.1.4.16
   2',3'-Cyclic UMP + H2O <=> 3'-UMP + H+  (cytosol)
   Genes: ssp:SSP1761 or asan:AWM72_03730 or nmk:CHR53_23625

63. 3'-nucleotidase (3'-UMP), EC 3.1.3.6
   H2O + 3'-UMP => Phosphate + Uridine  (cytosol)
   Genes: ssp:SSP1761 or asan:AWM72_03730 or nmk:CHR53_23625

64. 2',3'-Cyclic CMP 3'-nucleotidohydrolase, EC 3.1.4.16
   2',3'-Cyclic CMP + H2O <=> 3'-CMP + H+  (cytosol)
   Genes: ssp:SSP1761 or asan:AWM72_03730 or nmk:CHR53_23625

65. 3'-nucleotidase (3'-cMP), EC 3.1.3.6
   H2O + 3'-CMP => Phosphate + Cytidine  (cytosol)
   Genes: ssp:SSP1761 or asan:AWM72_03730 or nmk:CHR53_23625

66. Cytidylate Kinase, EC 2.7.4.14, 2.7.4.25
   ATP + CMP + H+ <=> ADP + CDP  (cytosol)
   Genes: ssp:SSP1269

67. Udpglucose Pyrophosphohydrolase, EC 3.6.1.45, 3.6.1.8, 3.6.1.9
   H2O + UDP-glucose => 2 H+ + Glucose-1-phosphate + UMP  (cytosol)
   Genes: cug:C1N91_03625

68. 5'-Nucleotidase (Dcmp), EC 3.1.3.-, 3.1.3.5
   H2O + dCMP => Phosphate + Deoxycytidine  (cytosol)
   Genes: pta:HPL003_15230 or ppol:X809_07520 or pmq:PM3016_1606 or sdp:NCTC12225_02140 or hyz:AXW84_04670 or bana:BARAN1_0251 or bpus:UP12_04735 or asan:AWM72_03730 or nmk:CHR53_23625

69. ATP:deoxycitidine 5'-phosphotransferase, EC 2.7.1.145, 2.7.1.74
   ATP + Deoxycytidine <=> ADP + H+ + dCMP  (cytosol)
   Genes: ssp:SSP2158

Genes: ssp:SSP1953, elm:ELI_0642, sphz:E3D81_00260, msal:DSM43276_02439, cte:CT1512, tnr:Thena_0898, ssp:SSP1267, kyr:CVV65_01460, mgi:Mflv_3670, haxi:HAALTHF_04080n, ssp:SSP1569, ssp:SSP1570, ssp:SSP1644, spas:STP1_0653, blq:L21SP5_03027, alg:AQULUS_13690, ssp:SSP0748, ssp:SSP0746, ssp:SSP1169, ssp:SSP1150, cbot:ATE48_03840, ssp:SSP1277, sfa:Sfla_2548, ssp:SSP1985, pzi:CWO85_01355, ssp:SSP1986, ssp:SSP0772, ssp:SSP1574, ssp:SSP1188, pta:HPL003_15230, ppol:X809_07520, pmq:PM3016_1606, sdp:NCTC12225_02140, hyz:AXW84_04670, bana:BARAN1_0251, bpus:UP12_04735, asan:AWM72_03730, nmk:CHR53_23625, ssp:SSP1572, ssp:SSP1568, ssp:SSP1761, ssp:SSP1567, ssp:SSP0278, ssp:SSP1269, ssp:SSP1510, ssp:SSP0765, ssp:SSP0758, hhm:BN341_18130, ssp:SSP1312, ssp:SSP2158, cug:C1N91_03625, metz:METMT2_1214, ssp:SSP2274, ssp:SSP1571